Cysteine and methionine metabolism in Streptomyces collinus Tu 365
Subsystem of KBase model GCF_000444875.1, a genome-scale metabolic model of Streptomyces collinus Tu 365. It holds 12 reactions and 18 genes.
The model file names no subsystems; reactions are grouped by the subsystem or pathway that their identifiers have in BiGG, VMH, KEGG or MetaCyc, so a group may be only a fragment of its pathway.

- L-Glutamate + 4-methylthio 2-oxobutyrate <=> 2-Oxoglutarate + L-Methionine in the cytosol. 2-keto-4-methylthiobutyrate transamination (EC 2.6.1.5, 2.6.1.57), encoded by B446_RS20050. KEGG R07396.
- H2O + ATP + L-Methionine => Phosphate + PPi + S-Adenosyl-L-methionine + H+ in the cytosol. ATP:L-methionine S-adenosyltransferase (EC 2.5.1.6), encoded by B446_RS07545. KEGG R00177.
- S-Adenosyl-L-methionine + Homocysteine => S-Adenosyl-homocysteine + L-Methionine + H+ in the cytosol. S-Adenosyl-L-methionine:L-homocysteine S-methyltransferase (EC 2.1.1.10), encoded by B446_RS28925. KEGG R00650.
- H2O + S-Adenosyl-homocysteine <=> Homocysteine + Adenosine in the cytosol. S-Adenosyl-L-homocysteine hydrolase (EC 3.3.1.1), encoded by B446_RS15695 and B446_RS33470 and B446_RS01890. KEGG R00192.
- Homocysteine + 5-Methyltetrahydrofolate <=> L-Methionine + Tetrahydrofolate in the cytosol. 5-Methyltetrahydrofolate:L-homocysteine S-methyltransferase (EC 2.1.1.13), encoded by B446_RS08510. KEGG R00946.
- H2O + L-Methionine + trdox <=> L-Methionine S-oxide + trdrd in the cytosol. L-methionine:oxidized-thioredoxin S-oxidoreductase (EC 1.8.4.13, 1.8.4.14), encoded by B446_RS02905. KEGG R02025.
- S-Adenosyl-L-methionine + H+ => CO2 + S-Adenosylmethioninamine in the cytosol. S-adenosyl-L-methionine carboxy-lyase [(5-deoxy-5-adenosyl)(3-aminopropyl)methylsulfonium-forming] (EC 4.1.1.50), no gene assigned. KEGG R00178.
- Putrescine + S-Adenosylmethioninamine => H+ + 5-Methylthioadenosine + Spermidine in the cytosol. S-Adenosylmethioninamine:putrescine 3-aminopropyltransferase (EC 2.5.1.16), encoded by B446_RS20060. KEGG R01920.
- Phosphate + 5-Methylthioadenosine <=> Adenine + methylthioribose-1-phosphate in the cytosol. S-methyl-5'-thioadenosine:phosphate S-methyl-5-thio-alpha-D-ribosyl-transferase (EC 2.4.2.28), encoded by B446_RS16530. KEGG R01402.
- methylthioribose-1-phosphate <=> methylthioribulose-1-phosphate in the cytosol. 5-Methylthio-5-deoxy-D-ribose-1-phosphate ketol-isomerase (EC 5.3.1.23), encoded by B446_RS15635. KEGG R04420.
- H2S + O-Acetyl-L-serine => Acetate + L-Cysteine in the cytosol. O3-acetyl-L-serine:hydrogen-sulfide 2-amino-2-carboxyethyltransferase (EC 2.5.1.47, 2.5.1.65), encoded by (B446_RS23840 and B446_RS01520 and B446_RS15195 and B446_RS33840) or B446_RS05330. KEGG R00897.
- H2O + L-Cysteine => NH3 + Pyruvate + H+ + H2S in the cytosol. L-Cysteine hydrogen-sulfide-lyase (deaminating; pyruvate-forming) (EC 4.1.99.1, 4.4.1.1, 4.4.1.28), encoded by B446_RS19025 and B446_RS23315. KEGG R00782.